Brevibacillus_laterosporus_GI-9_SEED_model (opencobra/COBRA.papers): Citrate cycle (TCA cycle)
Organism: Brevibacillus laterosporus
11 reactions and 13 genes.
The model file names no subsystems; reactions are grouped by the subsystem or pathway that their identifiers have in BiGG, VMH, KEGG or MetaCyc, so a group may be only a fragment of its pathway.

1. (S)-malate:NAD+ oxidoreductase (rxn00248_c0), EC 1.1.1.299, 1.1.1.37
   NAD + L-Malate <-> NADH + Oxaloacetate + H+  (cytosol_0)
   Genes: BLGI_RS01480

2. acetyl CoA oxaloacetate C acetyltransferase thioester hydrolysing (rxn00256_c0), EC 2.3.3.1, 2.3.3.16, 2.3.3.3
   H2O + Acetyl-CoA + Oxaloacetate -> CoA + H+ + Citrate  (cytosol_0)
   Genes: BLGI_RS01490 or BLGI_RS18900

3. citrate hydro lyase cis aconitate forming (rxn00974_c0), EC 4.2.1.3, 4.2.1.4
   Citrate <-> H2O + cis-Aconitate  (cytosol_0)
   Genes: BLGI_RS11470 and unknown gene

4. isocitrate hydro lyase cis aconitate forming (rxn01388_c0), EC 4.2.1.3
   Isocitrate <-> H2O + cis-Aconitate  (cytosol_0)
   Genes: BLGI_RS11470 and unknown gene

5. Succinate:CoA ligase (ADP-forming) (rxn00285_c0), EC 6.2.1.5
   ATP + CoA + Succinate <-> ADP + Phosphate + Succinyl-CoA  (cytosol_0)
   Genes: (BLGI_RS08465 or BLGI_RS05145) and (BLGI_RS05140 or BLGI_RS08460)

6. succinyl-CoA:enzyme N6-(dihydrolipoyl)lysine S-succinyltransferase (rxn01872_c0), EC 2.3.1.61
   Succinyl-CoA + Dihydrolipoamide <-> CoA + S-Succinyldihydrolipoamide  (cytosol_0)
   Genes: BLGI_RS05150

7. 3-Carboxy-1-hydroxypropyl-ThPP:lipoamde (rxn02376_c0), EC 1.2.4.2
   Lipoamide + 3-Carboxy-1-hydroxypropyl-ThPP <-> TPP + S-Succinyldihydrolipoamide  (cytosol_0)
   Genes: BLGI_RS05155

8. 2-Oxoglutarate:Thiamin diphosphate 2-oxidoreductase(decarboxylating (rxn00441_c0), EC 1.2.4.2
   2-Oxoglutarate + TPP + H+ -> CO2 + 3-Carboxy-1-hydroxypropyl-ThPP  (cytosol_0)
   Genes: BLGI_RS05155

9. S malate hydro lyase fumarate forming (rxn00799_c0), EC 4.2.1.2
   L-Malate <-> H2O + Fumarate  (cytosol_0)
   Genes: BLGI_RS15660 or BLGI_RS10425

10. Isocitrate:NADP+ oxidoreductase (decarboxylating) (rxn01387_c0), EC 1.1.1.42
   NADP + Isocitrate <-> NADPH + H+ + Oxalosuccinate  (cytosol_0)
   Genes: BLGI_RS01485

11. oxalosuccinate carboxy lyase 2 oxoglutarate forming (rxn00199_c0), EC 1.1.1.42, 4.1.1.-
   H+ + Oxalosuccinate -> CO2 + 2-Oxoglutarate  (cytosol_0)
   Genes: BLGI_RS01485